Reactions with no subsystem in Afipia carboxidovorans OM5 (part 1 of 2)
Subsystem of KBase model GCF_000218565.1, a genome-scale metabolic model of Afipia carboxidovorans OM5. It holds 193 reactions and 193 genes.

1. FACOAL160(ISO), EC 6.2.1.3
   ATP + CoA + fa6 -> PPi + AMP + fa6coa  (cytosol)
   Genes: OCA5_RS06405 and OCA5_RS06545 and OCA5_RS01185 and OCA5_RS03745

2. isohexadecanoyl-1-acylglycerol-3-phosphate O-acyltransferase, EC 2.3.1.51
   fa6coa + 1-isohexadecanoyl-sn-glycerol 3-phosphate -> CoA + H+ + 1,2-diisohexadecanoyl-sn-glycerol 3-phosphate  (cytosol)
   Genes: OCA5_RS04695

3. isohexadecanoyl-phosphatidate cytidylyltransferase, EC 2.7.7.41
   CTP + 1,2-diisohexadecanoyl-sn-glycerol 3-phosphate <-> PPi + H+ + CDP-1,2-diisohexadecanoylglycerol  (cytosol)
   Genes: OCA5_RS10375

4. isohexadecanoyl-CDPdiacylglycerol-serine O-phosphatidyltransferase, EC 2.7.8.8
   L-Serine + CDP-1,2-diisohexadecanoylglycerol -> CMP + 2 H+ + Diisohexadecanoylphosphatidylserine  (cytosol)
   Genes: OCA5_RS07805

5. isohexadecanoyl-phosphatidylserine decarboxylase, EC 4.1.1.65
   2 H+ + Diisohexadecanoylphosphatidylserine <-> CO2 + Diisohexadecanoylphosphatidylethanolamine  (cytosol)
   Genes: OCA5_RS07800

6. isohexadecanoyl-CDPdiacylglycerol:sn-glycerol-3-phosphate 3-phosphatidyltransferase, EC 2.7.8.5
   Glycerol-3-phosphate + CDP-1,2-diisohexadecanoylglycerol <-> CMP + Diisohexadecanoylphosphatidylglycerophosphate  (cytosol)
   Genes: OCA5_RS04545

7. isohexadecanoyl-Phosphatidylglycerophosphate phosphohydrolase, EC 3.1.3.27
   H2O + Diisohexadecanoylphosphatidylglycerophosphate -> Phosphate + H+ + Diisohexadecanoylphosphatidylglycerol  (cytosol)
   Genes: OCA5_RS09935

8. isohexadecanoyl-glycerol-3-phosphate O-acyltransferase, EC 2.3.1.15
   Glycerol-3-phosphate + fa6coa -> CoA + 1-isohexadecanoyl-sn-glycerol 3-phosphate  (cytosol)
   Genes: OCA5_RS10780 and OCA5_RS11165

9. 14-methyl-pentadecanoyl-ACP:[acyl-carrier-protein] transferase, EC 2.3.1.0
   CoA + 2 H+ + 14-methyl-pentadecanoyl-ACP <-> fa6coa + ACP  (cytosol)
   Genes: OCA5_RS06120 and OCA5_RS08450

10. [Acyl-carrier-protein] acetyltransferase
   CoA + Myristoyl-ACP <-> Myristoyl-CoA + ACP  (cytosol)
   Genes: OCA5_RS06120 and OCA5_RS08450

11. myristoyl-glycerol-3-phosphate O-acyltransferase, EC 2.3.1.15
   Glycerol-3-phosphate + Myristoyl-CoA -> CoA + 1-tetradecanoyl-sn-glycerol 3-phosphate  (cytosol)
   Genes: OCA5_RS10780 and OCA5_RS11165

12. myristoyl-1-acylglycerol-3-phosphate O-acyltransferase, EC 2.3.1.51
   H+ + Myristoyl-CoA + 1-tetradecanoyl-sn-glycerol 3-phosphate -> CoA + 1,2-ditetradecanoyl-sn-glycerol 3-phosphate  (cytosol)
   Genes: OCA5_RS04695

13. stearyl-ACP:[acyl-carrier-protein] transferase, EC 2.3.1.3
   CoA + H+ + Octodecanoyl-ACP <-> strcoa + ACP  (cytosol)
   Genes: OCA5_RS06120 and OCA5_RS08450

14. stearoyl-1-acylglycerol-3-phosphate O-acyltransferase, EC 2.3.1.51
   H+ + strcoa + 1-octadecanoyl-sn-glycerol 3-phosphate -> CoA + 1,2-dioctadecanoyl-sn-glycerol 3-phosphate  (cytosol)
   Genes: OCA5_RS04695

15. 13-methyl-tetra-decanoyl-ACP:[acyl-carrier-protein] transferase, EC 2.3.1.0
   CoA + 2 H+ + 13-methyl-tetra-decanoyl-ACP <-> fa3coa + ACP  (cytosol)
   Genes: OCA5_RS06120 and OCA5_RS08450

16. isopentadecanoyl-glycerol-3-phosphate O-acyltransferase, EC 2.3.1.15
   Glycerol-3-phosphate + fa3coa -> CoA + 1-isopentadecanoyl-sn-glycerol 3-phosphate  (cytosol)
   Genes: OCA5_RS10780 and OCA5_RS11165

17. isopentadecanoyl-1-acylglycerol-3-phosphate O-acyltransferase, EC 2.3.1.51
   fa3coa + 1-isopentadecanoyl-sn-glycerol 3-phosphate -> CoA + H+ + 1,2-diisopentadecanoyl-sn-glycerol 3-phosphate  (cytosol)
   Genes: OCA5_RS04695

18. isopentadecanoyl-phosphatidate cytidylyltransferase, EC 2.7.7.41
   CTP + 1,2-diisopentadecanoyl-sn-glycerol 3-phosphate <-> PPi + H+ + CDP-1,2-diisopentadecanoylglycerol  (cytosol)
   Genes: OCA5_RS10375

19. isopentadecanoyl-CDPdiacylglycerol:sn-glycerol-3-phosphate 3-phosphatidyltransferase, EC 2.7.8.5
   Glycerol-3-phosphate + CDP-1,2-diisopentadecanoylglycerol <-> CMP + Diisopentadecanoylphosphatidylglycerophosphate  (cytosol)
   Genes: OCA5_RS04545

20. isopentadecanoyl-Phosphatidylglycerophosphate phosphohydrolase, EC 3.1.3.27
   H2O + Diisopentadecanoylphosphatidylglycerophosphate -> Phosphate + H+ + Diisopentadecanoylphosphatidylglycerol  (cytosol)
   Genes: OCA5_RS09935

21. isopentadecanoyl-CDPdiacylglycerol-serine O-phosphatidyltransferase, EC 2.7.8.8
   L-Serine + CDP-1,2-diisopentadecanoylglycerol -> CMP + 2 H+ + Diisopentadecanoylphosphatidylserine  (cytosol)
   Genes: OCA5_RS07805

22. isopentadecanoyl-phosphatidylserine decarboxylase, EC 4.1.1.65
   2 H+ + Diisopentadecanoylphosphatidylserine <-> CO2 + Diisopentadecanoylphosphatidylethanolamine  (cytosol)
   Genes: OCA5_RS07800

23. 2-methylbutanoyl-CoA:[acyl-carrier-protein] transferase, EC 2.3.1.0
   2-Methylbutyryl-CoA + ACP <-> CoA + H+ + 2-methylbutyryl-ACP  (cytosol)
   Genes: OCA5_RS06120 and OCA5_RS08450

24. 4-methyl-3-oxo-hexanoyl-ACP:malonyl-[acyl-carrier-protein] C-acyltransferase (decarboxylating), EC 2.3.1.0
   Malonyl-acyl-carrierprotein- + 2-methylbutyryl-ACP -> CO2 + ACP + 4-methyl-3-oxo-hexanoyl-ACP  (cytosol)
   Genes: OCA5_RS07850 and OCA5_RS08465 and OCA5_RS10775

25. 2-methylpropionyl-CoA:[acyl-carrier-protein] transferase, EC 2.3.1.0
   Isobutyryl-CoA + ACP <-> CoA + H+ + isobutyryl-ACP  (cytosol)
   Genes: OCA5_RS06120 and OCA5_RS08450

26. 2-methylpropionyl-ACP:malonyl-[acyl-carrier-protein] C-acyltransferase (decarboxylating), EC 2.3.1.0
   Malonyl-acyl-carrierprotein- + isobutyryl-ACP -> CO2 + ACP + 4-methyl-3-oxo-pentanoyl-ACP  (cytosol)
   Genes: OCA5_RS07850 and OCA5_RS08465 and OCA5_RS10775

27. 14-methyl-hexa-decanoyl-ACP:[acyl-carrier-protein] transferase, EC 2.3.1.0
   CoA + 2 H+ + 14-methyl-hexa-decanoyl-ACP <-> fa12coa + ACP  (cytosol)
   Genes: OCA5_RS06120 and OCA5_RS08450

28. anteisoheptadecanoyl-1-acylglycerol-3-phosphate O-acyltransferase, EC 2.3.1.51
   fa12coa + 1-anteisoheptadecanoyl-sn-glycerol 3-phosphate -> CoA + H+ + 1,2-dianteisoheptadecanoyl-sn-glycerol 3-phosphate  (cytosol)
   Genes: OCA5_RS04695

29. anteisoheptadecanoyl-phosphatidate cytidylyltransferase, EC 2.7.7.41
   CTP + 1,2-dianteisoheptadecanoyl-sn-glycerol 3-phosphate <-> PPi + H+ + CDP-1,2-dianteisoheptadecanoylglycerol  (cytosol)
   Genes: OCA5_RS10375

30. anteisoheptadecanoyl-CDPdiacylglycerol-serine O-phosphatidyltransferase, EC 2.7.8.8
   L-Serine + CDP-1,2-dianteisoheptadecanoylglycerol -> CMP + 2 H+ + Dianteisoheptadecanoylphosphatidylserine  (cytosol)
   Genes: OCA5_RS07805

31. anteisoheptadecanoyl-phosphatidylserine decarboxylase, EC 4.1.1.65
   2 H+ + Dianteisoheptadecanoylphosphatidylserine <-> CO2 + Dianteisoheptadecanoylphosphatidylethanolamine  (cytosol)
   Genes: OCA5_RS07800

32. GramNegativeBiomass auto biomass
   35.5403 H2O + 40.1102 ATP + 0.00309647 NAD + 0.00309647 NADP + 0.00309647 CoA + 0.00309647 FAD + 0.00309647 Pyridoxal phosphate + 0.00309647 S-Adenosyl-L-methionine + 0.219088 L-Glutamate + 0.00309647 Heme + 0.00309647 Mn2+ + 0.50987 Glycine + 0.00309647 Zn2+ + 0.427934 L-Alanine + 0.135407 GTP + 0.285438 L-Lysine + 0.200831 L-Aspartate + 0.00309647 GSH + 0.00309647 Sulfate + 0.246697 L-Arginine + 0.0841036 CTP + 0.219088 L-Glutamine + 0.179456 L-Serine + 0.00309647 TPP + 0.00309647 Cu2+ + 0.127801 L-Methionine + 0.0908319 UTP + 0.00309647 Ca2+ + 0.0472019 L-Tryptophan + 0.154519 L-Phenylalanine + 0.120677 L-Tyrosine + 0.0761465 L-Cysteine + 0.00309647 Tetrahydrofolate + 0.00309647 Cl- + 0.375389 L-Leucine + 0.0120781 dATP + 0.00309647 Putrescine + 0.0792636 L-Histidine + 0.184355 L-Proline + 0.200831 L-Asparagine + 0.00309647 Co2+ + 0.352233 L-Valine + 0.211073 L-Threonine + 0.00309647 Calomide + 0.00309647 10-Formyltetrahydrofolate + 0.00309647 K+ + 0.00309647 Riboflavin + 0.0199592 dGTP + 0.00309647 Mg + 0.00309647 Spermidine + 0.241799 L-Isoleucine + 0.00309647 5-Methyltetrahydrofolate + 0.0199592 dCTP + 0.0120781 TTP + 0.00309647 Siroheme + 0.0250106 Bactoprenyl diphosphate + 0.00309647 Fe2+ + 0.00309647 fe3 + 0.00309647 ACP + 0.00309647 2-Demethylmenaquinone 8 + 0.0250106 core oligosaccharide lipid A + 0.00309647 Menaquinone 8 + 0.010648 phosphatidylethanolamine dioctadecanoyl + 0.010648 Phosphatidylglycerol dioctadecanoyl + 0.00309647 Ubiquinone-8 + 0.0250106 Peptidoglycan polymer (n subunits) + 0.010648 Diisoheptadecanoylphosphatidylethanolamine + 0.010648 Dianteisoheptadecanoylphosphatidylethanolamine + 0.010648 Diisoheptadecanoylphosphatidylglycerol + 0.010648 Dianteisoheptadecanoylphosphatidylglycerol + 0.010648 Stearoylcardiolipin (B. subtilis) + 0.010648 Isoheptadecanoylcardiolipin (B. subtilis) + 0.010648 Anteisoheptadecanoylcardiolipin (B. subtilis) + Protein biosynthesis + DNA replication + RNA transcription -> 40 ADP + 39.9969 Phosphate + 0.484593 PPi + 40 H+ + 0.00309647 Dimethylbenzimidazole + 0.00309647 Cobinamide + Biomass + 0.00309647 apo-ACP + 0.0250106 Peptidoglycan polymer (n-1 subunits)  (cytosol)

33. Peptidoglycan subunit synthesis
   Undecaprenyl-diphospho-N-acetylmuramoyl--N-acetylglucosamine-L-ala-D-glu-meso-2-6-diaminopimeloyl-D-ala-D-ala + Peptidoglycan polymer (n-1 subunits) <-> Bactoprenyl diphosphate + Peptidoglycan polymer (n subunits)  (cytosol)
   Genes: OCA5_RS10245 and OCA5_RS07300 and OCA5_RS01925

34. anteisoheptadecanoyl-CDPdiacylglycerol:sn-glycerol-3-phosphate 3-phosphatidyltransferase, EC 2.7.8.5
   Glycerol-3-phosphate + CDP-1,2-dianteisoheptadecanoylglycerol <-> CMP + Dianteisoheptadecanoylphosphatidylglycerophosphate  (cytosol)
   Genes: OCA5_RS04545

35. anteisoheptadecanoyl-Phosphatidylglycerophosphate phosphohydrolase, EC 3.1.3.27
   H2O + Dianteisoheptadecanoylphosphatidylglycerophosphate -> Phosphate + H+ + Dianteisoheptadecanoylphosphatidylglycerol  (cytosol)
   Genes: OCA5_RS09935

36. anteisoheptadecanoyl-cardiolipin synthase
   2 Dianteisoheptadecanoylphosphatidylglycerol -> Glycerol + Anteisoheptadecanoylcardiolipin (B. subtilis)  (cytosol)

37. anteisoheptadecanoyl-glycerol-3-phosphate O-acyltransferase, EC 2.3.1.15
   Glycerol-3-phosphate + fa12coa -> CoA + 1-anteisoheptadecanoyl-sn-glycerol 3-phosphate  (cytosol)
   Genes: OCA5_RS10780 and OCA5_RS11165

38. 12-methyl-tetra-decanoyl-ACP:[acyl-carrier-protein] transferase, EC 2.3.1.0
   CoA + 2 H+ + 12-methyl-tetra-decanoyl-ACP <-> fa4coa + ACP  (cytosol)
   Genes: OCA5_RS06120 and OCA5_RS08450

39. anteisopentadecanoyl-glycerol-3-phosphate O-acyltransferase, EC 2.3.1.15
   Glycerol-3-phosphate + fa4coa -> CoA + 1-anteisopentadecanoyl-sn-glycerol 3-phosphate  (cytosol)
   Genes: OCA5_RS10780 and OCA5_RS11165

40. anteisopentadecanoyl-1-acylglycerol-3-phosphate O-acyltransferase, EC 2.3.1.51
   fa4coa + 1-anteisopentadecanoyl-sn-glycerol 3-phosphate -> CoA + H+ + 1,2-dianteisopentadecanoyl-sn-glycerol 3-phosphate  (cytosol)
   Genes: OCA5_RS04695

41. anteisopentadecanoyl-phosphatidate cytidylyltransferase, EC 2.7.7.41
   CTP + 1,2-dianteisopentadecanoyl-sn-glycerol 3-phosphate <-> PPi + H+ + CDP-1,2-dianteisopentadecanoylglycerol  (cytosol)
   Genes: OCA5_RS10375

42. anteisopentadecanoyl-CDPdiacylglycerol-serine O-phosphatidyltransferase, EC 2.7.8.8
   L-Serine + CDP-1,2-dianteisopentadecanoylglycerol -> CMP + 2 H+ + Dianteisopentadecanoylphosphatidylserine  (cytosol)
   Genes: OCA5_RS07805

43. anteisopentadecanoyl-phosphatidylserine decarboxylase, EC 4.1.1.65
   2 H+ + Dianteisopentadecanoylphosphatidylserine <-> CO2 + Dianteisopentadecanoylphosphatidylethanolamine  (cytosol)
   Genes: OCA5_RS07800

44. anteisopentadecanoyl-CDPdiacylglycerol:sn-glycerol-3-phosphate 3-phosphatidyltransferase, EC 2.7.8.5
   Glycerol-3-phosphate + CDP-1,2-dianteisopentadecanoylglycerol <-> CMP + Dianteisopentadecanoylphosphatidylglycerophosphate  (cytosol)
   Genes: OCA5_RS04545

45. anteisopentadecanoyl-Phosphatidylglycerophosphate phosphohydrolase, EC 3.1.3.27
   H2O + Dianteisopentadecanoylphosphatidylglycerophosphate -> Phosphate + H+ + Dianteisopentadecanoylphosphatidylglycerol  (cytosol)
   Genes: OCA5_RS09935

46. 12-methyl-tridecanoyl-ACP:[acyl-carrier-protein] transferase, EC 2.3.1.0
   CoA + 2 H+ + 12-methyl-tridecanoyl-ACP <-> fa1coa + ACP  (cytosol)
   Genes: OCA5_RS06120 and OCA5_RS08450

47. isotetradecanoyl-1-acylglycerol-3-phosphate O-acyltransferase, EC 2.3.1.51
   fa1coa + 1-isotetradecanoyl-sn-glycerol 3-phosphate -> CoA + H+ + 1,2-diisotetradecanoyl-sn-glycerol 3-phosphate  (cytosol)
   Genes: OCA5_RS04695

48. isotetradecanoyl-phosphatidate cytidylyltransferase, EC 2.7.7.41
   CTP + 1,2-diisotetradecanoyl-sn-glycerol 3-phosphate <-> PPi + H+ + CDP-1,2-diisotetradecanoylglycerol  (cytosol)
   Genes: OCA5_RS10375

49. isotetradecanoyl-CDPdiacylglycerol-serine O-phosphatidyltransferase, EC 2.7.8.8
   L-Serine + CDP-1,2-diisotetradecanoylglycerol -> CMP + 2 H+ + Diisotetradecanoylphosphatidylserine  (cytosol)
   Genes: OCA5_RS07805

50. isotetradecanoyl-phosphatidylserine decarboxylase, EC 4.1.1.65
   2 H+ + Diisotetradecanoylphosphatidylserine <-> CO2 + Diisotetradecanoylphosphatidylethanolamine  (cytosol)
   Genes: OCA5_RS07800

51. isotetradecanoyl-CDPdiacylglycerol:sn-glycerol-3-phosphate 3-phosphatidyltransferase, EC 2.7.8.5
   Glycerol-3-phosphate + CDP-1,2-diisotetradecanoylglycerol <-> CMP + Diisotetradecanoylphosphatidylglycerophosphate  (cytosol)
   Genes: OCA5_RS04545

52. isotetradecanoyl-Phosphatidylglycerophosphate phosphohydrolase, EC 3.1.3.27
   H2O + Diisotetradecanoylphosphatidylglycerophosphate -> Phosphate + H+ + Diisotetradecanoylphosphatidylglycerol  (cytosol)
   Genes: OCA5_RS09935

53. isotetradecanoyl-glycerol-3-phosphate O-acyltransferase, EC 2.3.1.15
   Glycerol-3-phosphate + fa1coa -> CoA + 1-isotetradecanoyl-sn-glycerol 3-phosphate  (cytosol)
   Genes: OCA5_RS10780 and OCA5_RS11165

54. 15-methyl-hexa-decanoyl-ACP:[acyl-carrier-protein] transferase, EC 2.3.1.0
   CoA + 2 H+ + 15-methyl-hexa-decanoyl-ACP <-> fa11coa + ACP  (cytosol)
   Genes: OCA5_RS06120 and OCA5_RS08450

55. isoheptadecanoyl-glycerol-3-phosphate O-acyltransferase, EC 2.3.1.15
   Glycerol-3-phosphate + fa11coa -> CoA + 1-isoheptadecanoyl-sn-glycerol 3-phosphate  (cytosol)
   Genes: OCA5_RS10780 and OCA5_RS11165

56. isoheptadecanoyl-1-acylglycerol-3-phosphate O-acyltransferase, EC 2.3.1.51
   fa11coa + 1-isoheptadecanoyl-sn-glycerol 3-phosphate -> CoA + H+ + 1,2-diisoheptadecanoyl-sn-glycerol 3-phosphate  (cytosol)
   Genes: OCA5_RS04695

57. isoheptadecanoyl-phosphatidate cytidylyltransferase, EC 2.7.7.41
   CTP + 1,2-diisoheptadecanoyl-sn-glycerol 3-phosphate <-> PPi + H+ + CDP-1,2-diisoheptadecanoylglycerol  (cytosol)
   Genes: OCA5_RS10375

58. isoheptadecanoyl-CDPdiacylglycerol-serine O-phosphatidyltransferase, EC 2.7.8.8
   L-Serine + CDP-1,2-diisoheptadecanoylglycerol -> CMP + 2 H+ + Diisoheptadecanoylphosphatidylserine  (cytosol)
   Genes: OCA5_RS07805

59. isoheptadecanoyl-phosphatidylserine decarboxylase, EC 4.1.1.65
   2 H+ + Diisoheptadecanoylphosphatidylserine <-> CO2 + Diisoheptadecanoylphosphatidylethanolamine  (cytosol)
   Genes: OCA5_RS07800

60. isoheptadecanoyl-CDPdiacylglycerol:sn-glycerol-3-phosphate 3-phosphatidyltransferase, EC 2.7.8.5
   Glycerol-3-phosphate + CDP-1,2-diisoheptadecanoylglycerol <-> CMP + Diisoheptadecanoylphosphatidylglycerophosphate  (cytosol)
   Genes: OCA5_RS04545

61. isoheptadecanoyl-Phosphatidylglycerophosphate phosphohydrolase, EC 3.1.3.27
   H2O + Diisoheptadecanoylphosphatidylglycerophosphate -> Phosphate + H+ + Diisoheptadecanoylphosphatidylglycerol  (cytosol)
   Genes: OCA5_RS09935

62. isoheptadecanoyl-cardiolipin synthase
   2 Diisoheptadecanoylphosphatidylglycerol -> Glycerol + Isoheptadecanoylcardiolipin (B. subtilis)  (cytosol)

63. 3-methylbutanoyl-CoA:[acyl-carrier-protein] transferase, EC 2.3.1.0
   Isovaleryl-CoA + ACP <-> CoA + H+ + isovaleryl-ACP  (cytosol)
   Genes: OCA5_RS06120 and OCA5_RS08450

64. 3-methylbutanoyl-ACP:malonyl-[acyl-carrier-protein] C-acyltransferase (decarboxylating), EC 2.3.1.0
   Malonyl-acyl-carrierprotein- + isovaleryl-ACP -> CO2 + ACP + 5-methyl-3-oxo-hexanoyl-ACP  (cytosol)
   Genes: OCA5_RS07850 and OCA5_RS08465 and OCA5_RS10775

65. 5-methyl-3-oxo-hexanoyl-ACP:NADP+ oxidoreductase, EC 1.1.1.0
   NADPH + H+ + 5-methyl-3-oxo-hexanoyl-ACP <-> NADP + 5-methyl-3-hydroxy-hexanoyl-ACP  (cytosol)
   Genes: OCA5_RS08455

66. 5-methyl-3-hydroxy-hexanoyl-ACP hydro-lyase, EC 4.2.1.0
   5-methyl-3-hydroxy-hexanoyl-ACP -> H2O + 5-methyl-trans-hex-2-enoyl-ACP  (cytosol)

67. 5-methyl-trans-hex-2-enoyl-ACP:NAD+ oxidoreductase (A-specific), EC 1.3.1.0
   NADH + H+ + 5-methyl-trans-hex-2-enoyl-ACP -> NAD + 5-methyl-hexanoyl-ACP  (cytosol)
   Genes: OCA5_RS05955 and OCA5_RS15485 and OCA5_RS00175

68. 5-methyl-hexanoyl-ACP:malonyl-[acyl-carrier-protein] C-acyltransferase (decarboxylating), EC 2.3.1.0
   Malonyl-acyl-carrierprotein- + 5-methyl-hexanoyl-ACP -> CO2 + ACP + 7-methyl-3-oxo-octanoyl-ACP  (cytosol)
   Genes: OCA5_RS07850 and OCA5_RS08465 and OCA5_RS10775

69. 7-methyl-3-oxo-octanoyl-ACP:NADP+ oxidoreductase, EC 1.1.1.0
   NADPH + H+ + 7-methyl-3-oxo-octanoyl-ACP <-> NADP + 7-methyl-3-hydroxy-octanoyl-ACP  (cytosol)
   Genes: OCA5_RS08455

70. 7-methyl-3-hydroxy-octanoyl-ACP hydro-lyase, EC 4.2.1.0
   7-methyl-3-hydroxy-octanoyl-ACP -> H2O + 7-methyl-trans-oct-2-enoyl-ACP  (cytosol)

71. 7-methyl-trans-oct-2-enoyl-ACP:NAD+ oxidoreductase (A-specific), EC 1.3.1.0
   NADH + H+ + 7-methyl-trans-oct-2-enoyl-ACP -> NAD + 7-methyl-octanoyl-ACP  (cytosol)
   Genes: OCA5_RS05955 and OCA5_RS15485 and OCA5_RS00175

72. 7-methyl-octanoyl-ACP:malonyl-[acyl-carrier-protein] C-acyltransferase (decarboxylating), EC 2.3.1.0
   Malonyl-acyl-carrierprotein- + 7-methyl-octanoyl-ACP -> CO2 + ACP + 9-methyl-3-oxo-decanoyl-ACP  (cytosol)
   Genes: OCA5_RS07850 and OCA5_RS08465 and OCA5_RS10775

73. 9-methyl-3-oxo-decanoyl-ACP:NADP+ oxidoreductase, EC 1.1.1.0
   NADPH + H+ + 9-methyl-3-oxo-decanoyl-ACP <-> NADP + 9-methyl-3-hydroxy-decanoyl-ACP  (cytosol)
   Genes: OCA5_RS08455

74. 9-methyl-3-hydroxy-decanoyl-ACP hydro-lyase, EC 4.2.1.0
   9-methyl-3-hydroxy-decanoyl-ACP -> H2O + 9-methyl-trans-dec-2-enoyl-ACP  (cytosol)

75. 9-methyl-trans-dec-2-enoyl-ACP:NAD+ oxidoreductase (A-specific), EC 1.3.1.0
   NADH + H+ + 9-methyl-trans-dec-2-enoyl-ACP -> NAD + 9-methyl-decanoyl-ACP  (cytosol)
   Genes: OCA5_RS05955 and OCA5_RS15485 and OCA5_RS00175

76. 9-methyl-decanoyl-ACP:malonyl-[acyl-carrier-protein] C-acyltransferase (decarboxylating), EC 2.3.1.0
   Malonyl-acyl-carrierprotein- + 9-methyl-decanoyl-ACP -> CO2 + ACP + 11-methyl-3-oxo-dodecanoyl-ACP  (cytosol)
   Genes: OCA5_RS07850 and OCA5_RS08465 and OCA5_RS10775

77. 11-methyl-3-oxo-dodecanoyl-ACP:NADP+ oxidoreductase, EC 1.1.1.0
   NADPH + H+ + 11-methyl-3-oxo-dodecanoyl-ACP <-> NADP + 11-methyl-3-hydroxy-dodecanoyl-ACP  (cytosol)
   Genes: OCA5_RS08455

78. 11-methyl-3-hydroxy-dodecanoyl-ACP hydro-lyase, EC 4.2.1.0
   11-methyl-3-hydroxy-dodecanoyl-ACP -> H2O + 11-methyl-trans-dodec-2-enoyl-ACP  (cytosol)

79. 11-methyl-trans-dodec-2-enoyl-ACP:NAD+ oxidoreductase (A-specific), EC 1.3.1.0
   NADH + H+ + 11-methyl-trans-dodec-2-enoyl-ACP -> NAD + 11-methyl-dodecanoyl-ACP  (cytosol)
   Genes: OCA5_RS05955 and OCA5_RS15485 and OCA5_RS00175

80. 11-methyl-dodecanoyl-ACP:malonyl-[acyl-carrier-protein] C-acyltransferase (decarboxylating), EC 2.3.1.0
   Malonyl-acyl-carrierprotein- + 11-methyl-dodecanoyl-ACP -> CO2 + ACP + 13-methyl-3-oxo-tetra-decanoyl-ACP  (cytosol)
   Genes: OCA5_RS07850 and OCA5_RS08465 and OCA5_RS10775

81. 13-methyl-3-oxo-tetra-decanoyl-ACP:NADP+ oxidoreductase, EC 1.1.1.0
   NADPH + H+ + 13-methyl-3-oxo-tetra-decanoyl-ACP <-> NADP + 13-methyl-3-hydroxy-tetra-decanoyl-ACP  (cytosol)
   Genes: OCA5_RS08455

82. 13-methyl-3-hydroxy-tetra-decanoyl-ACP hydro-lyase, EC 4.2.1.0
   13-methyl-3-hydroxy-tetra-decanoyl-ACP -> H2O + 13-methyl-trans-tetra-dec-2-enoyl-ACP  (cytosol)

83. 13-methyl-trans-tetra-dec-2-enoyl-ACP:NAD+ oxidoreductase (A-specific), EC 1.3.1.0
   NADH + H+ + 13-methyl-trans-tetra-dec-2-enoyl-ACP -> NAD + 13-methyl-tetra-decanoyl-ACP  (cytosol)
   Genes: OCA5_RS05955 and OCA5_RS15485 and OCA5_RS00175

84. 13-methyl-tetra-decanoyl-ACP:malonyl-[acyl-carrier-protein] C-acyltransferase (decarboxylating), EC 2.3.1.0
   Malonyl-acyl-carrierprotein- + 13-methyl-tetra-decanoyl-ACP -> CO2 + ACP + 15-methyl-3-oxo-hexa-decanoyl-ACP  (cytosol)
   Genes: OCA5_RS07850 and OCA5_RS08465 and OCA5_RS10775

85. 15-methyl-3-oxo-hexa-decanoyl-ACP:NADP+ oxidoreductase, EC 1.1.1.0
   NADPH + H+ + 15-methyl-3-oxo-hexa-decanoyl-ACP <-> NADP + 15-methyl-3-hydroxy-hexa-decanoyl-ACP  (cytosol)
   Genes: OCA5_RS08455

86. 15-methyl-3-hydroxy-hexa-decanoyl-ACP hydro-lyase, EC 4.2.1.0
   15-methyl-3-hydroxy-hexa-decanoyl-ACP -> H2O + 15-methyl-trans-hexa-dec-2-enoyl-ACP  (cytosol)

87. 15-methyl-trans-hexa-dec-2-enoyl-ACP:NAD+ oxidoreductase (A-specific), EC 1.3.1.0
   NADH + H+ + 15-methyl-trans-hexa-dec-2-enoyl-ACP -> NAD + 15-methyl-hexa-decanoyl-ACP  (cytosol)
   Genes: OCA5_RS05955 and OCA5_RS15485 and OCA5_RS00175

88. 4-methyl-3-oxo-pentanoyl-ACP:NADP+ oxidoreductase, EC 1.1.1.0
   NADPH + H+ + 4-methyl-3-oxo-pentanoyl-ACP <-> NADP + 4-methyl-3-hydroxy-pentanoyl-ACP  (cytosol)
   Genes: OCA5_RS08455

89. 4-methyl-3-oxo-hexanoyl-ACP:NADP+ oxidoreductase, EC 1.1.1.0
   NADPH + H+ + 4-methyl-3-oxo-hexanoyl-ACP <-> NADP + 4-methyl-3-hydroxy-hexanoyl-ACP  (cytosol)
   Genes: OCA5_RS08455